Pathway: Biosynthesis of nucleotide sugars - Nesoenas mayeri (pink pigeon)
KEGG pathway nmay01250
Organism: Nesoenas mayeri (pink pigeon)
Projected from a reference pathway through KEGG orthologs, so not all of it need apply to this organism.
Only part of this genome's gene assignments is listed here.
Class: Pathway map

[UDP-Glc biosynthesis, Glc => UDP-Glc (module M00549, complete in this genome)]
Step 1: alpha-D-Glucose => alpha-D-Glucose 6-phosphate. ATP + alpha-D-Glucose <=> ADP + alpha-D-Glucose 6-phosphate (R01786, EC 2.7.1.1). Catalysed by hexokinase: HK1 (308042170), LOC308042171 (308042171), HK3 (308045758), LOC308050306 (308050306).
Step 2: alpha-D-Glucose 6-phosphate => D-Glucose 1-phosphate. D-Glucose 1-phosphate <=> alpha-D-Glucose 6-phosphate (R00959, EC 5.4.2.2). Catalysed by phosphoglucomutase: PGM1 (308042816).
Step 3: D-Glucose 1-phosphate => UDP-glucose. Reaction R00289.

[GDP-Man biosynthesis, Man => GDP-Man (module M01015, complete in this genome)]
Step 1: D-Mannose => D-Mannose 6-phosphate. ATP + D-Mannose <=> ADP + D-Mannose 6-phosphate (R01326, EC 2.7.1.1). Catalysed by hexokinase: HK1, LOC308042171, HK3, LOC308050306.
Step 2: D-Mannose 6-phosphate <=> D-Mannose 1-phosphate (R01818, EC 5.4.2.8). Catalysed by phosphomannomutase: PMM2 (308046327), PMM1 (308052816).
Step 3: D-Mannose 1-phosphate => GDP-mannose. Reaction R00885.

[Further reactions]
UDP-N-acetyl-alpha-D-glucosamine => N-Acetyl-D-mannosamine. UDP-N-acetyl-alpha-D-glucosamine + H2O <=> N-Acetyl-D-mannosamine + UDP (R00414, EC 3.2.1.183). Catalysed by bifunctional UDP-N-acetylglucosamine 2-epimerase / N-acetylmannosamine kinase: GNE (308052277).
N-Acetyl-D-mannosamine => N-Acetyl-D-mannosamine 6-phosphate. ATP + N-Acetyl-D-mannosamine <=> ADP + N-Acetyl-D-mannosamine 6-phosphate (R02705, EC 2.7.1.60). Catalysed by bifunctional UDP-N-acetylglucosamine 2-epimerase / N-acetylmannosamine kinase: GNE.
N-Acetyl-alpha-D-glucosamine 1-phosphate => UDP-N-acetyl-alpha-D-glucosamine. UTP + N-Acetyl-alpha-D-glucosamine 1-phosphate <=> Diphosphate + UDP-N-acetyl-alpha-D-glucosamine (R00416, EC 2.7.7.23). Catalysed by UDP-N-acetylglucosamine/UDP-N-acetylgalactosamine diphosphorylase: UAP1 (308042746), UAP1L1 (308047575).
GDP-mannose => GDP-4-dehydro-6-deoxy-D-mannose. GDP-mannose <=> GDP-4-dehydro-6-deoxy-D-mannose + H2O (R00888, EC 4.2.1.47). Catalysed by GDPmannose 4,6-dehydratase: GMDS (308037753).
N-Acetyl-alpha-D-galactosamine 1-phosphate => UDP-N-acetyl-D-galactosamine. UTP + N-Acetyl-alpha-D-galactosamine 1-phosphate <=> Diphosphate + UDP-N-acetyl-D-galactosamine (R10183, EC 2.7.7.83). Catalysed by UDP-N-acetylglucosamine/UDP-N-acetylgalactosamine diphosphorylase: UAP1, UAP1L1.
UDP-glucose => UDP-glucuronate. UDP-glucose + H2O + 2 NAD+ <=> UDP-glucuronate + 2 NADH + 2 H+ (R00286, EC 1.1.1.22). Catalysed by UDPglucose 6-dehydrogenase: UGDH (308039876).
UDP-glucose <=> UDP-alpha-D-galactose (R00291, EC 5.1.3.2). Catalysed by UDP-glucose 4-epimerase: GALE (308048379).
L-Fucose 1-phosphate => GDP-L-fucose. GTP + L-Fucose 1-phosphate <=> Diphosphate + GDP-L-fucose (R01951, EC 2.7.7.30). Catalysed by fucose-1-phosphate guanylyltransferase: FPGT (308043136).
D-Fructose => D-Fructose 6-phosphate. ATP + D-Fructose <=> ADP + D-Fructose 6-phosphate (R00760, EC 2.7.1.1). Catalysed by hexokinase: HK1, LOC308042171, HK3, LOC308050306.
D-Glucosamine => D-Glucosamine 6-phosphate. ATP + D-Glucosamine <=> ADP + D-Glucosamine 6-phosphate (R01961, EC 2.7.1.1). Catalysed by hexokinase: HK1, LOC308042171, HK3, LOC308050306.

[Modules complete in this genome]
UDP-Glc biosynthesis, Glc => UDP-Glc (M00549)
UDP-GlcNAc biosynthesis, GlcNAc => UDP-GlcNAc (M01003)
GDP-Man biosynthesis, Man => GDP-Man (M01015)
GDP-Man biosynthesis, Fru-6P => GDP-Man (M01000)
